# Biosynthesis of secondary metabolites - Paracoccus jeotgali (part 2 of 2)
KEGG pathway paru01110
Organism: Paracoccus jeotgali (Prokaryotes > Bacteria > Alphaproteobacteria > Paracoccus)
Derived from the reference map by orthology, which does not show that the pathway is active here.

Further reactions:
Acyl-carrier protein + Malonyl-CoA <=> Malonyl-[acyl-carrier protein]. Malonyl-CoA + Acyl-carrier protein <=> CoA + Malonyl-[acyl-carrier protein] (R01626, EC 2.3.1.39). Catalysed by [acyl-carrier-protein] S-malonyltransferase: fabD (CYR75_02555).
Acetyl-CoA <=> Malonyl-CoA. ATP + Acetyl-CoA + HCO3- <=> ADP + Orthophosphate + Malonyl-CoA (R00742, EC 6.4.1.2). Catalysed by acetyl-CoA carboxylase, biotin carboxylase subunit: accC (CYR75_00970); acetyl-CoA carboxylase carboxyl transferase subunit alpha: CYR75_09850; acetyl-CoA carboxylase carboxyl transferase subunit beta: CYR75_08580; acetyl-CoA carboxylase biotin carboxyl carrier protein: accB (CYR75_00975); acetyl-CoA/propionyl-CoA/long-chain acyl-CoA carboxylase, biotin carboxylase, biotin carboxyl carrier protein: CYR75_12465.
Acetaldehyde <=> Acetate. Acetaldehyde + NAD+ + H2O <=> Acetate + NADH + H+ (R00710, EC 1.2.1.3). Catalysed by aldehyde dehydrogenase (NAD+): CYR75_01225, CYR75_01750, CYR75_07640, CYR75_15105, CYR75_15670.
Acetate <=> Acetyl-CoA. ATP + Acetate + CoA <=> AMP + Diphosphate + Acetyl-CoA (R00235, EC 6.2.1.1). Catalysed by acetyl-CoA synthetase: acs (CYR75_05845), CYR75_07455.
cis-beta-D-Glucosyl-2-hydroxycinnamate <=> cis-2-Hydroxycinnamate. cis-beta-D-Glucosyl-2-hydroxycinnamate + H2O <=> cis-2-Hydroxycinnamate + D-Glucose (R04998, EC 3.2.1.21). Catalysed by beta-glucosidase: CYR75_03925.
Malonyl-CoA <=> Dodecanoyl-[acyl-carrier protein]. Malonyl-CoA + Acetyl-CoA <=> Dodecanoyl-[acyl-carrier protein] (R11671). Catalysed by 3-oxoacyl-[acyl-carrier protein] reductase: fabG (CYR75_02560), fabG (CYR75_08320), CYR75_10415, CYR75_12605; enoyl-[acyl-carrier protein] reductase I: CYR75_02665, CYR75_07095; [acyl-carrier-protein] S-malonyltransferase: fabD.
4-Hydroxybenzoyl-CoA <=> 4-Hydroxybenzoate. 4-Hydroxybenzoyl-CoA + H2O <=> 4-Hydroxybenzoate + CoA (R01301, EC 3.1.2.23). Catalysed by 4-hydroxybenzoyl-CoA thioesterase: CYR75_14010.
L-Aspartate <=> Oxaloacetate. L-Aspartate + 2-Oxoglutarate <=> Oxaloacetate + L-Glutamate (R00355, EC 2.6.1.1). Catalysed by aspartate aminotransferase: CYR75_02630; aspartate aminotransferase: CYR75_03965.
Oxaloacetate <=> Phosphoenolpyruvate. ATP + Oxaloacetate <=> ADP + Phosphoenolpyruvate + CO2 (R00341, EC 4.1.1.49). Catalysed by phosphoenolpyruvate carboxykinase (ATP): CYR75_09180.
Pyruvate <=> Phosphoenolpyruvate. ATP + Pyruvate <=> ADP + Phosphoenolpyruvate (R00200, EC 2.7.1.40). Catalysed by pyruvate kinase: pyk (CYR75_02200).
Pyruvate <=> Acetyl-CoA. Pyruvate + CoA + NAD+ <=> Acetyl-CoA + CO2 + NADH + H+ (R00209, EC 1.2.1.104). Catalysed by pyruvate dehydrogenase E1 component subunit alpha: pdhA (CYR75_07675); pyruvate dehydrogenase E1 component subunit beta: CYR75_07680; dihydrolipoyl dehydrogenase: lpdA, CYR75_13580; pyruvate dehydrogenase E2 component (dihydrolipoyllysine-residue acetyltransferase): CYR75_07685.
Dopamine <=> 3,4-Dihydroxyphenylacetaldehyde. Dopamine + H2O + Oxygen <=> 3,4-Dihydroxyphenylacetaldehyde + Ammonia + Hydrogen peroxide (R04300, EC 1.4.3.21, 1.4.3.4). Catalysed by monoamine oxidase: CYR75_10755; primary-amine oxidase: CYR75_13960.
L-Tyrosine <=> 3-(4-Hydroxyphenyl)pyruvate. L-Tyrosine + 2-Oxoglutarate <=> 3-(4-Hydroxyphenyl)pyruvate + L-Glutamate (R00734, EC 2.6.1.1, 2.6.1.9). Catalysed by aspartate aminotransferase: CYR75_02630; aspartate aminotransferase: CYR75_03965; histidinol-phosphate aminotransferase: CYR75_03070, CYR75_10690.
Dimethylallyl diphosphate <=> tRNA containing 6-isopentenyladenosine. Dimethylallyl diphosphate + tRNA adenine <=> Diphosphate + tRNA containing 6-isopentenyladenosine (R01122, EC 2.5.1.75). Catalysed by tRNA dimethylallyltransferase: CYR75_07295.
Dimethylallyl diphosphate <=> 1-Hydroxy-2-methyl-2-butenyl 4-diphosphate. Dimethylallyl diphosphate + 2 Oxidized ferredoxin + H2O <=> 1-Hydroxy-2-methyl-2-butenyl 4-diphosphate + 2 Reduced ferredoxin + 2 H+ (R08210, EC 1.17.7.4). Catalysed by 4-hydroxy-3-methylbut-2-en-1-yl diphosphate reductase: CYR75_08800.
Menaquinone <=> Menaquinol. Menaquinone + H+ + NADH <=> Menaquinol + NAD+ (R02964, EC 1.6.5.2). Catalysed by NAD(P)H dehydrogenase (quinone): CYR75_11765.
Phylloquinol <=> Phylloquinone. Phylloquinone + NADH + H+ <=> Phylloquinol + NAD+ (R03816, EC 1.6.5.2). Catalysed by NAD(P)H dehydrogenase (quinone): CYR75_11765.
2-Oxoglutarate <=> Succinyl-CoA. 2-Oxoglutarate + CoA + NAD+ <=> Succinyl-CoA + CO2 + NADH + H+ (R08549, EC 1.2.1.105). Catalysed by 2-oxoglutarate dehydrogenase E1 component: sucA (CYR75_02940); dihydrolipoyl dehydrogenase: lpdA, CYR75_13580; 2-oxoglutarate dehydrogenase E2 component (dihydrolipoamide succinyltransferase): CYR75_02935.
L-Glutamate <=> 2-Oxoglutarate. 2 L-Glutamate + NADP+ <=> L-Glutamine + 2-Oxoglutarate + NADPH + H+ (R00114, EC 1.4.1.13). Catalysed by glutamate synthase (NADPH) large chain: CYR75_15305; glutamate synthase (NADPH) small chain: CYR75_15310.
L-Glutamate <=> L-Glutamyl 5-phosphate. ATP + L-Glutamate <=> ADP + L-Glutamyl 5-phosphate (R00239, EC 2.7.2.11). Catalysed by glutamate 5-kinase: CYR75_07395.
L-Glutamate <=> N-Acetyl-L-glutamate. Acetyl-CoA + L-Glutamate <=> CoA + N-Acetyl-L-glutamate (R00259, EC 2.3.1.1). Catalysed by glutamate N-acetyltransferase / amino-acid N-acetyltransferase: CYR75_01285.
N-Acetyl-L-glutamate <=> N-Acetyl-L-glutamate 5-phosphate. ATP + N-Acetyl-L-glutamate <=> ADP + N-Acetyl-L-glutamate 5-phosphate (R02649, EC 2.7.2.8). Catalysed by acetylglutamate kinase: argB (CYR75_02320).
L-Glutamate + L-Aspartate 4-semialdehyde <=> 2-Oxoglutarate + L-2,4-Diaminobutanoate (R06977, EC 2.6.1.76). Catalysed by diaminobutyrate-2-oxoglutarate transaminase: ectB (CYR75_13860).
Uroporphyrinogen I <=> Coproporphyrinogen I. Uroporphyrinogen I <=> Coproporphyrinogen I + 4 CO2 (R04972, EC 4.1.1.37). Catalysed by uroporphyrinogen decarboxylase: CYR75_07505.
Heme <=> Heme O. Heme + H2O + trans,trans-Farnesyl diphosphate <=> Heme O + Diphosphate (R07411, EC 2.5.1.141). Catalysed by heme o synthase: CYR75_01690.
Heme O <=> Heme A. Heme O + H2O + 2 Acceptor <=> Heme A + 2 Reduced acceptor (R07412, EC 1.17.99.9). Catalysed by heme a synthase: CYR75_03830.
Heme <=> Biliverdin-IX-delta. Heme + 3 Reduced acceptor + 3 Oxygen <=> Biliverdin-IX-delta + CO + Fe2+ + 3 Acceptor + 3 H2O (R11816, EC 1.14.99.58). Catalysed by heme oxygenase (biliverdin-IX-beta and delta-forming): CYR75_05840.
3-Phospho-D-glycerate <=> 3-Phospho-D-glyceroyl phosphate. ATP + 3-Phospho-D-glycerate <=> ADP + 3-Phospho-D-glyceroyl phosphate (R01512, EC 2.7.2.3). Catalysed by phosphoglycerate kinase: pgk (CYR75_03130).
3-Phospho-D-glycerate <=> 3-Phosphonooxypyruvate. 3-Phospho-D-glycerate + NAD+ <=> 3-Phosphonooxypyruvate + NADH + H+ (R01513, EC 1.1.1.95). Catalysed by D-3-phosphoglycerate dehydrogenase / 2-oxoglutarate reductase: CYR75_01340.
L-Serine <=> Pyruvate. L-Serine <=> Pyruvate + Ammonia (R00220, EC 4.3.1.17, 4.3.1.19). Catalysed by L-serine dehydratase: CYR75_11020; threonine dehydratase: CYR75_11390.
L-Serine <=> O-Phospho-L-serine. O-Phospho-L-serine + H2O <=> L-Serine + Orthophosphate (R00582, EC 3.1.3.3). Catalysed by phosphoserine phosphatase: serB (CYR75_13840).
O-Phospho-L-serine <=> 3-Phosphonooxypyruvate. O-Phospho-L-serine + 2-Oxoglutarate <=> 3-Phosphonooxypyruvate + L-Glutamate (R04173, EC 2.6.1.52). Catalysed by phosphoserine aminotransferase: CYR75_01345.
L-Cystathionine <=> L-Homocysteine. L-Cystathionine + H2O <=> L-Homocysteine + Ammonia + Pyruvate (R01286, EC 4.4.1.13). Catalysed by cysteine-S-conjugate beta-lyase: CYR75_01460.
L-Homocysteine <=> L-Methionine. 5-Methyltetrahydrofolate + L-Homocysteine <=> Tetrahydrofolate + L-Methionine (R00946, EC 2.1.1.13). Catalysed by 5-methyltetrahydrofolate--homocysteine methyltransferase: CYR75_10720.
2-(2'-Methylthio)ethylmalic acid <=> 3-(2'-Methylthio)ethylmalic acid (R08620, EC 4.2.1.170). Catalysed by 3-isopropylmalate/(R)-2-methylmalate dehydratase large subunit: leuC.
2-Oxo-5-methylthiopentanoic acid <=> Homomethionine. 2-Oxo-5-methylthiopentanoic acid + L-Amino acid <=> Homomethionine + 2-Oxo acid (R08622, EC 2.6.1.-). Catalysed by branched-chain amino acid aminotransferase: CYR75_02475, CYR75_10000.
L-Homocysteine <=> L-Methionine. 5-Methyltetrahydropteroyltri-L-glutamate + L-Homocysteine <=> Tetrahydropteroyltri-L-glutamate + L-Methionine (R04405, EC 2.1.1.14). Catalysed by 5-methyltetrahydropteroyltriglutamate--homocysteine methyltransferase: CYR75_09305.
D-Glycerate <=> 2-Phospho-D-glycerate. D-Glycerate + ATP <=> 2-Phospho-D-glycerate + ADP (R08572, EC 2.7.1.165). Catalysed by glycerate 2-kinase: CYR75_07570.
2-Phospho-D-glycerate <=> Phosphoenolpyruvate. 2-Phospho-D-glycerate <=> Phosphoenolpyruvate + H2O (R00658, EC 4.2.1.11). Catalysed by enolase 1/2/3: CYR75_07415.
2-Phospho-D-glycerate <=> 3-Phospho-D-glycerate (R01518, EC 5.4.2.12). Catalysed by 2,3-bisphosphoglycerate-independent phosphoglycerate mutase: CYR75_09585.
Ammonia <=> L-Glutamine. L-Glutamine + H2O <=> L-Glutamate + Ammonia (R00256, EC 3.5.1.2, 6.3.5.5). Catalysed by carbamoyl-phosphate synthase large subunit: CYR75_10745; carbamoyl-phosphate synthase small subunit: CYR75_09440; phosphoribosylformylglycinamidine synthase subunit PurQ / glutaminase: CYR75_11565.
L-Proline <=> (S)-1-Pyrroline-5-carboxylate. L-Proline + NAD+ <=> (S)-1-Pyrroline-5-carboxylate + NADH + H+ (R01248, EC 1.5.1.2). Catalysed by pyrroline-5-carboxylate reductase: CYR75_09240.
L-Proline <=> (S)-1-Pyrroline-5-carboxylate. L-Proline + NADP+ <=> (S)-1-Pyrroline-5-carboxylate + NADPH + H+ (R01251, EC 1.5.1.2). Catalysed by pyrroline-5-carboxylate reductase: CYR75_09240.
L-Proline <=> (S)-1-Pyrroline-5-carboxylate. L-Proline + Quinone <=> (S)-1-Pyrroline-5-carboxylate + Hydroquinone (R01253, EC 1.5.5.2). Catalysed by RHH-type transcriptional regulator, proline utilization regulon repressor / proline dehydrogenase / delta 1-pyrroline-5-carboxylate dehydrogenase: CYR75_12365.
ATP + Glycerol <=> ADP + sn-Glycerol 3-phosphate (R00847, EC 2.7.1.30). Catalysed by glycerol kinase: glpK (CYR75_12520), CYR75_15110.
Links D-Glyceraldehyde and D-Glycerate. D-Glyceraldehyde + NAD+ + H2O <=> D-Glycerate + NADH + H+ (R01752, EC 1.2.1.3). Catalysed by aldehyde dehydrogenase (NAD+): CYR75_01225, CYR75_01750, CYR75_07640, CYR75_15105, CYR75_15670.
Phosphatidate <=> CDP-diacylglycerol. CTP + Phosphatidate <=> Diphosphate + CDP-diacylglycerol (R01799, EC 2.7.7.41). Catalysed by phosphatidate cytidylyltransferase: CYR75_05965.
CDP-diacylglycerol <=> Phosphatidylcholine. CDP-diacylglycerol + Choline <=> CMP + Phosphatidylcholine (R05794, EC 2.7.8.24). Catalysed by phosphatidylcholine synthase: CYR75_08490.
Phosphatidate <=> 1-Acyl-sn-glycerol 3-phosphate. Phosphatidate + CoA <=> 1-Acyl-sn-glycerol 3-phosphate + Acyl-CoA (R02241, EC 2.3.1.51). Catalysed by 1-acyl-sn-glycerol-3-phosphate acyltransferase: CYR75_10710.
ADP <=> ATP. ATP + NDP <=> ADP + Nucleoside triphosphate (R00331, EC 2.7.4.6). Catalysed by nucleoside-diphosphate kinase: CYR75_02550.
L-Glutamate 5-semialdehyde <=> L-Glutamyl 5-phosphate. L-Glutamate 5-semialdehyde + Orthophosphate + NADP+ <=> L-Glutamyl 5-phosphate + NADPH + H+ (R03313, EC 1.2.1.41). Catalysed by glutamate-5-semialdehyde dehydrogenase: CYR75_03125.
N-Acetyl-L-glutamate 5-semialdehyde <=> N-Acetyl-L-glutamate 5-phosphate. N-Acetyl-L-glutamate 5-semialdehyde + Orthophosphate + NADP+ <=> N-Acetyl-L-glutamate 5-phosphate + NADPH + H+ (R03443, EC 1.2.1.38). Catalysed by N-acetyl-gamma-glutamyl-phosphate reductase: argC (CYR75_09590).
L-Ornithine <=> Putrescine. L-Ornithine <=> Putrescine + CO2 (R00670, EC 4.1.1.17). Catalysed by ornithine decarboxylase: CYR75_12235.
N-Methylputrescine <=> 1-Methylpyrrolinium. N-Methylputrescine + Oxygen + H+ <=> 1-Methylpyrrolinium + Hydrogen peroxide + Ammonia (R04027, EC 1.4.3.21). Catalysed by primary-amine oxidase: CYR75_13960.
L-Ornithine <=> L-Proline. L-Ornithine <=> L-Proline + Ammonia (R00671, EC 4.3.1.12). Catalysed by ornithine cyclodeaminase: CYR75_05535, CYR75_15485.
sn-Glycerol 3-phosphate <=> Glycerone phosphate. sn-Glycerol 3-phosphate + NAD+ <=> Glycerone phosphate + NADH + H+ (R00842, EC 1.1.1.94). Catalysed by glycerol-3-phosphate dehydrogenase (NAD(P)+): CYR75_10800.
sn-Glycerol 3-phosphate <=> Glycerone phosphate. sn-Glycerol 3-phosphate + NADP+ <=> Glycerone phosphate + NADPH + H+ (R00844, EC 1.1.1.94). Catalysed by glycerol-3-phosphate dehydrogenase (NAD(P)+): CYR75_10800.
sn-Glycerol 3-phosphate <=> Glycerone phosphate. sn-Glycerol 3-phosphate + FAD <=> Glycerone phosphate + FADH2 (R00848, EC 1.1.5.3). Catalysed by glycerol-3-phosphate dehydrogenase: CYR75_12555, CYR75_15120.
sn-Glycerol 3-phosphate <=> 1-Acyl-sn-glycerol 3-phosphate. Acyl phosphate + sn-Glycerol 3-phosphate <=> 1-Acyl-sn-glycerol 3-phosphate + Orthophosphate (R12241, EC 2.3.1.275). Catalysed by acyl phosphate:glycerol-3-phosphate acyltransferase: plsY (CYR75_01515).
D-Ribulose 5-phosphate <=> D-Xylulose 5-phosphate (R01529, EC 5.1.3.1). Catalysed by ribulose-phosphate 3-epimerase: CYR75_09905.
2-Polyprenyl-6-methoxyphenol <=> 2-Polyprenyl-6-methoxy-1,4-benzoquinone. 2-Polyprenyl-6-methoxyphenol + Oxygen <=> 2-Polyprenyl-6-methoxy-1,4-benzoquinone + H2O (R08773, EC 1.14.13.-). Catalysed by 2-octaprenyl-6-methoxyphenol hydroxylase: CYR75_11625, CYR75_12320.
2-Polyprenyl-6-methoxy-1,4-benzoquinone <=> 2-Polyprenyl-3-methyl-6-methoxy-1,4-benzoquinone. 2-Polyprenyl-6-methoxy-1,4-benzoquinone + S-Adenosyl-L-methionine <=> 2-Polyprenyl-3-methyl-6-methoxy-1,4-benzoquinone + S-Adenosyl-L-homocysteine (R08774). Catalysed by demethylmenaquinone methyltransferase / 2-methoxy-6-polyprenyl-1,4-benzoquinol methylase: CYR75_12080.
D-Fructose 6-phosphate <=> D-Fructose 1,6-bisphosphate. ATP + D-Fructose 6-phosphate <=> ADP + D-Fructose 1,6-bisphosphate (R00756, EC 2.7.1.11). Catalysed by 6-phosphofructokinase 2: CYR75_09330.
D-Fructose 1,6-bisphosphate <=> Glycerone phosphate + D-Glyceraldehyde 3-phosphate (R01068, EC 4.1.2.13). Catalysed by fructose-bisphosphate aldolase, class II: CYR75_05190; fructose-bisphosphate aldolase, class I: CYR75_03175.
D-Glyceraldehyde 3-phosphate <=> Glycerone phosphate (R01015, EC 5.3.1.1). Catalysed by triosephosphate isomerase (TIM): CYR75_05725.
D-Glyceraldehyde 3-phosphate <=> 3-Phospho-D-glyceroyl phosphate. D-Glyceraldehyde 3-phosphate + Orthophosphate + NAD+ <=> 3-Phospho-D-glyceroyl phosphate + NADH + H+ (R01061, EC 1.2.1.12). Catalysed by glyceraldehyde 3-phosphate dehydrogenase (phosphorylating): gap (CYR75_09000).
D-Glyceraldehyde 3-phosphate + D-Fructose 6-phosphate <=> D-Erythrose 4-phosphate + D-Xylulose 5-phosphate. D-Fructose 6-phosphate + D-Glyceraldehyde 3-phosphate <=> D-Erythrose 4-phosphate + D-Xylulose 5-phosphate (R01067, EC 2.2.1.1). Catalysed by transketolase: tkt (CYR75_03795).
D-Glyceraldehyde 3-phosphate + Sedoheptulose 7-phosphate <=> D-Xylulose 5-phosphate + D-Ribose 5-phosphate. Sedoheptulose 7-phosphate + D-Glyceraldehyde 3-phosphate <=> D-Ribose 5-phosphate + D-Xylulose 5-phosphate (R01641, EC 2.2.1.1). Catalysed by transketolase: tkt.
D-Ribose 5-phosphate <=> 5-Phospho-alpha-D-ribose 1-diphosphate. ATP + D-Ribose 5-phosphate <=> AMP + 5-Phospho-alpha-D-ribose 1-diphosphate (R01049, EC 2.7.6.1). Catalysed by ribose-phosphate pyrophosphokinase: CYR75_02310.
D-Ribose 5-phosphate <=> D-Ribulose 5-phosphate (R01056, EC 5.3.1.6). Catalysed by ribose 5-phosphate isomerase A: CYR75_06810.
D-Glyceraldehyde 3-phosphate + Sedoheptulose 7-phosphate <=> D-Erythrose 4-phosphate + D-Fructose 6-phosphate. Sedoheptulose 7-phosphate + D-Glyceraldehyde 3-phosphate <=> D-Erythrose 4-phosphate + D-Fructose 6-phosphate (R08575, EC 2.2.1.2). Catalysed by transaldolase: fsa (CYR75_08475).
D-Fructose 6-phosphate <=> D-Fructose 1,6-bisphosphate. D-Fructose 1,6-bisphosphate + H2O <=> D-Fructose 6-phosphate + Orthophosphate (R00762, EC 3.1.3.11). Catalysed by fructose-1,6-bisphosphatase II / sedoheptulose-1,7-bisphosphatase: glpX (CYR75_05380).
2-Oxoadipate <=> Glutaryl-CoA. 2-Oxoadipate + CoA + NAD+ <=> Glutaryl-CoA + CO2 + NADH + H+ (R01933, EC 1.2.1.-). Catalysed by dihydrolipoyl dehydrogenase: lpdA, CYR75_13580; 2-oxoglutarate dehydrogenase E2 component (dihydrolipoamide succinyltransferase): CYR75_02935.
Glutaryl-CoA <=> Crotonoyl-CoA. Glutaryl-CoA + Electron-transferring flavoprotein <=> Crotonoyl-CoA + Reduced electron-transferring flavoprotein + CO2 (R02488, EC 1.3.8.6). Catalysed by glutaryl-CoA dehydrogenase: CYR75_11595, CYR75_13475.
Indole <=> L-Tryptophan. L-Serine + Indole <=> L-Tryptophan + H2O (R00674, EC 4.2.1.20). Catalysed by tryptophan synthase alpha chain: CYR75_03920; tryptophan synthase beta chain: trpB.
L-Arginine <=> Urea + L-Ornithine. L-Arginine + H2O <=> L-Ornithine + Urea (R00551, EC 3.5.3.1). Catalysed by arginase: rocF (CYR75_10730), rocF (CYR75_15490).
Agmatine <=> Putrescine. Agmatine + H2O <=> Putrescine + Urea (R01157, EC 3.5.3.11). Catalysed by agmatinase: speB (CYR75_10620).
Propanoyl-CoA <=> (S)-Methylmalonyl-CoA. ATP + Propanoyl-CoA + HCO3- <=> ADP + Orthophosphate + (S)-Methylmalonyl-CoA (R01859, EC 6.4.1.3). Catalysed by acetyl-CoA/propionyl-CoA/long-chain acyl-CoA carboxylase, biotin carboxylase, biotin carboxyl carrier protein: CYR75_12465.
Prephenate <=> 3-(4-Hydroxyphenyl)pyruvate. Prephenate + NAD+ <=> 3-(4-Hydroxyphenyl)pyruvate + CO2 + NADH + H+ (R01728, EC 1.3.1.12). Catalysed by cyclohexadieny/prephenate dehydrogenase: CYR75_03065.
Isocitrate <=> Oxalosuccinate. Isocitrate + NADP+ <=> Oxalosuccinate + NADPH + H+ (R01899, EC 1.1.1.42). Catalysed by isocitrate dehydrogenase: CYR75_11570.
Oxalosuccinate <=> 2-Oxoglutarate. Oxalosuccinate <=> 2-Oxoglutarate + CO2 (R00268, EC 1.1.1.42). Catalysed by isocitrate dehydrogenase: CYR75_11570.
(S)-Malate <=> Fumarate. (S)-Malate <=> Fumarate + H2O (R01082, EC 4.2.1.2). Catalysed by fumarate hydratase, class I: CYR75_12680; fumarate hydratase, class II: fumC (CYR75_08955).
D-Glucose 1-phosphate <=> alpha-D-Glucose 6-phosphate (R00959, EC 5.4.2.2). Catalysed by phosphoglucomutase: CYR75_03410.
alpha-D-Glucose 6-phosphate <=> beta-D-Glucose 6-phosphate (R02739, EC 5.3.1.9). Catalysed by glucose-6-phosphate isomerase: CYR75_02895.
beta-D-Glucose 6-phosphate <=> D-Glucono-1,5-lactone 6-phosphate. beta-D-Glucose 6-phosphate + NADP+ <=> D-Glucono-1,5-lactone 6-phosphate + NADPH + H+ (R02736, EC 1.1.1.363, 1.1.1.49). Catalysed by glucose-6-phosphate 1-dehydrogenase: zwf (CYR75_02885).
D-Glucono-1,5-lactone 6-phosphate <=> 6-Phospho-D-gluconate. D-Glucono-1,5-lactone 6-phosphate + H2O <=> 6-Phospho-D-gluconate (R02035, EC 3.1.1.31). Catalysed by 6-phosphogluconolactonase: pgl (CYR75_02890).
6-Phospho-D-gluconate <=> D-Ribulose 5-phosphate. 6-Phospho-D-gluconate + NADP+ <=> D-Ribulose 5-phosphate + CO2 + NADPH + H+ (R01528, EC 1.1.1.44). Catalysed by 6-phosphogluconate dehydrogenase: CYR75_11675.
6-Phospho-D-gluconate <=> D-Ribulose 5-phosphate. 6-Phospho-D-gluconate + NAD+ <=> D-Ribulose 5-phosphate + CO2 + NADH + H+ (R10221, EC 1.1.1.343). Catalysed by 6-phosphogluconate dehydrogenase: CYR75_11675.
beta-D-Glucose 6-phosphate <=> D-Glucono-1,5-lactone 6-phosphate. beta-D-Glucose 6-phosphate + NAD+ <=> D-Glucono-1,5-lactone 6-phosphate + NADH + H+ (R10907, EC 1.1.1.363). Catalysed by glucose-6-phosphate 1-dehydrogenase: zwf.
alpha-D-Glucose 6-phosphate <=> beta-D-Fructose 6-phosphate (R02740, EC 5.3.1.9). Catalysed by glucose-6-phosphate isomerase: CYR75_02895.
alpha-D-Glucose 6-phosphate <=> D-Fructose 6-phosphate (R13199, EC 5.3.1.9). Catalysed by glucose-6-phosphate isomerase: CYR75_02895.
D-Glucose 1-phosphate <=> D-Glucose 6-phosphate (R08639, EC 5.4.2.2). Catalysed by phosphoglucomutase: CYR75_03410.
D-Glucose 6-phosphate <=> D-Glucose. ATP + D-Glucose <=> ADP + D-Glucose 6-phosphate (R00299, EC 2.7.1.2). Catalysed by glucokinase: CYR75_12905.
D-Gluconic acid <=> 6-Phospho-D-gluconate. ATP + D-Gluconic acid <=> ADP + 6-Phospho-D-gluconate (R01737, EC 2.7.1.12). Catalysed by gluconokinase: CYR75_12485.
D-Glucose <=> D-Glucono-1,5-lactone. D-Glucose + Ubiquinone <=> D-Glucono-1,5-lactone + Ubiquinol (R06620, EC 1.1.5.2). Catalysed by quinoprotein glucose dehydrogenase: CYR75_12785.
D-Glucose 6-phosphate <=> D-Fructose 6-phosphate (R00771, EC 5.3.1.9). Catalysed by glucose-6-phosphate isomerase: CYR75_02895.
1D-myo-Inositol 3-phosphate <=> myo-Inositol. 1D-myo-Inositol 3-phosphate + H2O <=> myo-Inositol + Orthophosphate (R01187, EC 3.1.3.25). Catalysed by myo-inositol-1(or 4)-monophosphatase: CYR75_12215, CYR75_12660.
myo-Inositol <=> 2,4,6/3,5-Pentahydroxycyclohexanone. myo-Inositol + NAD+ <=> 2,4,6/3,5-Pentahydroxycyclohexanone + NADH + H+ (R01183, EC 1.1.1.18). Catalysed by myo-inositol 2-dehydrogenase / D-chiro-inositol 1-dehydrogenase: iolG (CYR75_05195).
L-Homoserine <=> O-Succinyl-L-homoserine. Succinyl-CoA + L-Homoserine <=> CoA + O-Succinyl-L-homoserine (R01777, EC 2.3.1.46). Catalysed by homoserine O-succinyltransferase/O-acetyltransferase: CYR75_08925.
Succinate <=> Succinyl-CoA. ATP + Succinate + CoA <=> ADP + Orthophosphate + Succinyl-CoA (R00405, EC 6.2.1.5). Catalysed by succinyl-CoA synthetase alpha subunit: CYR75_02950; succinyl-CoA synthetase beta subunit: CYR75_02960.
Succinate <=> Fumarate. Quinone + Succinate <=> Hydroquinone + Fumarate (R02164, EC 1.3.5.1). Catalysed by succinate dehydrogenase flavoprotein subunit: CYR75_02995; succinate dehydrogenase iron-sulfur subunit: CYR75_03010; succinate dehydrogenase cytochrome b subunit: sdhC (CYR75_02985); succinate dehydrogenase membrane anchor subunit: CYR75_02990.
L-Threonine <=> Glycine. L-Threonine <=> Glycine + Acetaldehyde (R00751, EC 4.1.2.48). Catalysed by threonine aldolase: CYR75_02295.
L-Threonine <=> 2-Oxobutanoate. L-Threonine <=> 2-Oxobutanoate + Ammonia (R00996, EC 4.3.1.19). Catalysed by threonine dehydratase: CYR75_11390.
Penicillin <=> 6-Aminopenicillanate. Penicillin + H2O <=> Carboxylate + 6-Aminopenicillanate (R02170, EC 3.5.1.11). Catalysed by penicillin G amidase: CYR75_08615.
Fe-coproporphyrin III <=> Coproporphyrin III. Fe-coproporphyrin III + 2 H+ <=> Coproporphyrin III + Fe2+ (R11329, EC 4.99.1.9). Catalysed by protoporphyrin/coproporphyrin ferrochelatase: CYR75_00590.
Aminofructose 6-phosphate <=> Iminoerythrose 4-phosphate. Aminofructose 6-phosphate + D-Ribose 5-phosphate <=> Iminoerythrose 4-phosphate + Sedoheptulose 7-phosphate (R06590, EC 2.2.1.1). Catalysed by transketolase: tkt.
Cadaverine <=> 5-Aminopentanal. Cadaverine + H2O + Oxygen <=> 5-Aminopentanal + Ammonia + Hydrogen peroxide (R06740, EC 1.4.3.21). Catalysed by primary-amine oxidase: CYR75_13960.
AMP <=> ADP. ATP + AMP <=> 2 ADP (R00127, EC 2.7.4.3). Catalysed by adenylate kinase: CYR75_08075.
IMP <=> 1-(5'-Phosphoribosyl)-5-formamido-4-imidazolecarboxamide. IMP + H2O <=> 1-(5'-Phosphoribosyl)-5-formamido-4-imidazolecarboxamide (R01127, EC 3.5.4.10). Catalysed by phosphoribosylaminoimidazolecarboxamide formyltransferase / IMP cyclohydrolase: purH (CYR75_12145).
IMP <=> Xanthosine 5'-phosphate. IMP + NAD+ + H2O <=> Xanthosine 5'-phosphate + NADH + H+ (R01130, EC 1.1.1.205). Catalysed by IMP dehydrogenase: CYR75_08905.
Xanthosine 5'-phosphate <=> Xanthine. Xanthosine 5'-phosphate + Diphosphate <=> Xanthine + 5-Phospho-alpha-D-ribose 1-diphosphate (R02142, EC 2.4.2.22). Catalysed by xanthine phosphoribosyltransferase: CYR75_07105.
Xanthosine 5'-phosphate <=> Xanthosine. Xanthosine 5'-phosphate + H2O <=> Xanthosine + Orthophosphate (R02719, EC 3.1.3.5). Catalysed by 5'/3'-nucleotidase: CYR75_03235; 5'-nucleotidase / UDP-sugar diphosphatase: CYR75_05370.
Xanthosine <=> Xanthine. Xanthosine + Orthophosphate <=> Xanthine + alpha-D-Ribose 1-phosphate (R02297, EC 2.4.2.1). Catalysed by purine-nucleoside phosphorylase: CYR75_09665.
Sulfate <=> Adenylyl sulfate. ATP + Sulfate <=> Diphosphate + Adenylyl sulfate (R00529, EC 2.7.7.4). Catalysed by sulfate adenylyltransferase: CYR75_04835.
Ethanol <=> Acetaldehyde. Ethanol + NAD+ <=> Acetaldehyde + NADH + H+ (R00754, EC 1.1.1.1). Catalysed by S-(hydroxymethyl)glutathione dehydrogenase / alcohol dehydrogenase: CYR75_07585.
5-Phosphoribosylamine <=> 5-Phospho-alpha-D-ribose 1-diphosphate. 5-Phosphoribosylamine + Diphosphate + L-Glutamate <=> L-Glutamine + 5-Phospho-alpha-D-ribose 1-diphosphate + H2O (R01072, EC 2.4.2.14). Catalysed by amidophosphoribosyltransferase: CYR75_01030.
L-Leucine <=> 4-Methyl-2-oxopentanoate. L-Leucine + 2-Oxoglutarate <=> 4-Methyl-2-oxopentanoate + L-Glutamate (R01090, EC 2.6.1.42). Catalysed by branched-chain amino acid aminotransferase: CYR75_02475, CYR75_10000.
Butanoyl-CoA <=> Crotonoyl-CoA. Butanoyl-CoA + FAD <=> FADH2 + Crotonoyl-CoA (R01175, EC 1.3.8.7). Catalysed by acyl-CoA dehydrogenase: CYR75_12700, CYR75_14005.
beta-D-Glucose <=> beta-D-Glucose 6-phosphate. ATP + beta-D-Glucose <=> ADP + beta-D-Glucose 6-phosphate (R01600, EC 2.7.1.2). Catalysed by glucokinase: CYR75_12905.
Apo-[acyl-carrier protein] <=> Acyl-carrier protein. CoA + Apo-[acyl-carrier protein] <=> Adenosine 3',5'-bisphosphate + Acyl-carrier protein (R01625, EC 2.7.8.7). Catalysed by holo-[acyl-carrier protein] synthase: CYR75_11055.
alpha-D-Glucose <=> alpha-D-Glucose 6-phosphate. ATP + alpha-D-Glucose <=> ADP + alpha-D-Glucose 6-phosphate (R01786, EC 2.7.1.2). Catalysed by glucokinase: CYR75_12905.
(S)-3-Hydroxybutanoyl-CoA <=> Acetoacetyl-CoA. (S)-3-Hydroxybutanoyl-CoA + NAD+ <=> Acetoacetyl-CoA + NADH + H+ (R01975, EC 1.1.1.35). Catalysed by 3-hydroxyacyl-CoA dehydrogenase / enoyl-CoA hydratase / 3-hydroxybutyryl-CoA epimerase: CYR75_03300.
N-Acetylornithine <=> N-Acetyl-L-glutamate 5-semialdehyde. N-Acetylornithine + 2-Oxoglutarate <=> N-Acetyl-L-glutamate 5-semialdehyde + L-Glutamate (R02283, EC 2.6.1.11). Catalysed by acetylornithine/N-succinyldiaminopimelate aminotransferase: CYR75_11140.
Prunasin <=> Mandelonitrile. Prunasin + H2O <=> Mandelonitrile + D-Glucose (R02558, EC 3.2.1.21). Catalysed by beta-glucosidase: CYR75_03925.
Prunasin <=> Amygdalin. Prunasin + D-Glucose <=> Amygdalin + H2O (R02985, EC 3.2.1.21). Catalysed by beta-glucosidase: CYR75_03925.
(S)-3-Hydroxybutanoyl-CoA <=> Crotonoyl-CoA. (S)-3-Hydroxybutanoyl-CoA <=> Crotonoyl-CoA + H2O (R03026, EC 4.2.1.150, 4.2.1.17). Catalysed by short-chain-enoyl-CoA hydratase: CYR75_12070; 3-hydroxyacyl-CoA dehydrogenase / enoyl-CoA hydratase / 3-hydroxybutyryl-CoA epimerase: CYR75_03300.
(S)-2-Methylbutanoyl-CoA <=> 2-Methylbut-2-enoyl-CoA. (S)-2-Methylbutanoyl-CoA + Acceptor <=> 2-Methylbut-2-enoyl-CoA + Reduced acceptor (R03172, EC 1.3.8.7). Catalysed by acyl-CoA dehydrogenase: CYR75_12700, CYR75_14005.
5-Phosphoribosylamine <=> 5'-Phosphoribosylglycinamide. ATP + 5-Phosphoribosylamine + Glycine <=> ADP + Orthophosphate + 5'-Phosphoribosylglycinamide (R04144, EC 6.3.4.13). Catalysed by phosphoribosylamine---glycine ligase: CYR75_06935.
5'-Phosphoribosylglycinamide <=> 5'-Phosphoribosyl-N-formylglycinamide. 10-Formyltetrahydrofolate + 5'-Phosphoribosylglycinamide <=> Tetrahydrofolate + 5'-Phosphoribosyl-N-formylglycinamide (R04325, EC 2.1.2.2). Catalysed by phosphoribosylglycinamide formyltransferase 1: CYR75_03395.
5'-Phosphoribosyl-N-formylglycinamide <=> 2-(Formamido)-N1-(5'-phosphoribosyl)acetamidine. ATP + 5'-Phosphoribosyl-N-formylglycinamide + L-Glutamine + H2O <=> ADP + Orthophosphate + 2-(Formamido)-N1-(5'-phosphoribosyl)acetamidine + L-Glutamate (R04463, EC 6.3.5.3). Catalysed by phosphoribosylformylglycinamidine synthase subunit PurS: CYR75_11640; phosphoribosylformylglycinamidine synthase subunit PurQ / glutaminase: CYR75_11565; phosphoribosylformylglycinamidine synthase subunit PurL: CYR75_05735.
2-(Formamido)-N1-(5'-phosphoribosyl)acetamidine <=> Aminoimidazole ribotide. ATP + 2-(Formamido)-N1-(5'-phosphoribosyl)acetamidine <=> ADP + Orthophosphate + Aminoimidazole ribotide (R04208, EC 6.3.3.1). Catalysed by phosphoribosylformylglycinamidine cyclo-ligase: CYR75_03390.
Aminoimidazole ribotide <=> 5-Carboxyamino-1-(5-phospho-D-ribosyl)imidazole. ATP + Aminoimidazole ribotide + HCO3- <=> ADP + Orthophosphate + 5-Carboxyamino-1-(5-phospho-D-ribosyl)imidazole (R07404, EC 6.3.4.18). Catalysed by 5-(carboxyamino)imidazole ribonucleotide synthase: CYR75_04870.
5-Carboxyamino-1-(5-phospho-D-ribosyl)imidazole <=> 1-(5-Phospho-D-ribosyl)-5-amino-4-imidazolecarboxylate (R07405, EC 5.4.99.18). Catalysed by 5-(carboxyamino)imidazole ribonucleotide mutase: purE (CYR75_04865).
1-(5-Phospho-D-ribosyl)-5-amino-4-imidazolecarboxylate <=> 1-(5'-Phosphoribosyl)-5-amino-4-(N-succinocarboxamide)-imidazole. ATP + 1-(5-Phospho-D-ribosyl)-5-amino-4-imidazolecarboxylate + L-Aspartate <=> ADP + Orthophosphate + 1-(5'-Phosphoribosyl)-5-amino-4-(N-succinocarboxamide)-imidazole (R04591, EC 6.3.2.6). Catalysed by phosphoribosylaminoimidazole-succinocarboxamide synthase: CYR75_11635.
1-(5'-Phosphoribosyl)-5-amino-4-(N-succinocarboxamide)-imidazole <=> 1-(5'-Phosphoribosyl)-5-amino-4-imidazolecarboxamide. 1-(5'-Phosphoribosyl)-5-amino-4-(N-succinocarboxamide)-imidazole <=> Fumarate + 1-(5'-Phosphoribosyl)-5-amino-4-imidazolecarboxamide (R04559, EC 4.3.2.2). Catalysed by adenylosuccinate lyase: CYR75_08970.
1-(5'-Phosphoribosyl)-5-amino-4-imidazolecarboxamide <=> 1-(5'-Phosphoribosyl)-5-formamido-4-imidazolecarboxamide. 10-Formyltetrahydrofolate + 1-(5'-Phosphoribosyl)-5-amino-4-imidazolecarboxamide <=> Tetrahydrofolate + 1-(5'-Phosphoribosyl)-5-formamido-4-imidazolecarboxamide (R04560, EC 2.1.2.3). Catalysed by phosphoribosylaminoimidazolecarboxamide formyltransferase / IMP cyclohydrolase: purH.
(2S,3S)-3-Hydroxy-2-methylbutanoyl-CoA <=> 2-Methylacetoacetyl-CoA. (2S,3S)-3-Hydroxy-2-methylbutanoyl-CoA + NAD+ <=> 2-Methylacetoacetyl-CoA + NADH + H+ (R04203, EC 1.1.1.35). Catalysed by 3-hydroxyacyl-CoA dehydrogenase / enoyl-CoA hydratase / 3-hydroxybutyryl-CoA epimerase: CYR75_03300.
(2S,3S)-3-Hydroxy-2-methylbutanoyl-CoA <=> 2-Methylbut-2-enoyl-CoA. (2S,3S)-3-Hydroxy-2-methylbutanoyl-CoA <=> 2-Methylbut-2-enoyl-CoA + H2O (R04204, EC 4.2.1.17). Catalysed by 3-hydroxyacyl-CoA dehydrogenase / enoyl-CoA hydratase / 3-hydroxybutyryl-CoA epimerase: CYR75_03300.
2-Octaprenyl-6-methoxy-1,4-benzoquinone <=> 2-Octaprenyl-3-methyl-6-methoxy-1,4-benzoquinone. 2-Octaprenyl-6-methoxy-1,4-benzoquinone + S-Adenosyl-L-methionine <=> 2-Octaprenyl-3-methyl-6-methoxy-1,4-benzoquinone + S-Adenosyl-L-homocysteine (R04990). Catalysed by demethylmenaquinone methyltransferase / 2-methoxy-6-polyprenyl-1,4-benzoquinol methylase: CYR75_12080.
2-Octaprenyl-3-methyl-5-hydroxy-6-methoxy-1,4-benzoquinone <=> Ubiquinone-8. 2-Octaprenyl-3-methyl-5-hydroxy-6-methoxy-1,4-benzoquinone + S-Adenosyl-L-methionine <=> Ubiquinone-8 + S-Adenosyl-L-homocysteine (R05614, EC 2.1.1.64). Catalysed by 2-polyprenyl-6-hydroxyphenyl methylase / 3-demethylubiquinone-9 3-methyltransferase: CYR75_13725.
dTDP-6-deoxy-beta-L-talose <=> dTDP-L-rhamnose (R10279, EC 5.1.3.25). Catalysed by dTDP-L-rhamnose 4-epimerase: CYR75_13145.
Very-long-chain acyl-CoA <=> Very-long-chain alpha-carboxyacyl-CoA. ATP + Very-long-chain acyl-CoA + HCO3- <=> ADP + Orthophosphate + Very-long-chain alpha-carboxyacyl-CoA (R13256, EC 6.4.1.-). Catalysed by acetyl-CoA/propionyl-CoA/long-chain acyl-CoA carboxylase, biotin carboxylase, biotin carboxyl carrier protein: CYR75_12465.
Dihydro-heme d1 <=> Heme d1. Dihydro-heme d1 + Acceptor <=> Heme d1 + Reduced acceptor (R12698). Catalysed by dihydro-heme d1 dehydrogenase: CYR75_07935.
UDP-glucose <=> D-Glucose 1-phosphate. UTP + D-Glucose 1-phosphate <=> Diphosphate + UDP-glucose (R00289, EC 2.7.7.9). Catalysed by UTP--glucose-1-phosphate uridylyltransferase: CYR75_11240.
D-Fructose <=> D-Fructose 6-phosphate. ATP + D-Fructose <=> ADP + D-Fructose 6-phosphate (R00760, EC 2.7.1.4). Catalysed by fructokinase: CYR75_03275.
Sucrose <=> D-Fructose. Sucrose + H2O <=> D-Fructose + D-Glucose (R00801, EC 3.2.1.20). Catalysed by alpha-glucosidase: CYR75_09725.
Links UDP-glucose and UDP-6-sulfoquinovose. UDP-glucose + Sulfite <=> UDP-6-sulfoquinovose + H2O (R05775, EC 3.13.1.1). Catalysed by UDP-sulfoquinovose synthase: CYR75_03400.
Prephytoene diphosphate <=> all-trans-Phytoene + Diphosphate (R07270, EC 2.5.1.32). Catalysed by 15-cis-phytoene synthase: CYR75_05395.
Enzyme N6-(dihydrolipoyl)lysine + NAD+ <=> Enzyme N6-(lipoyl)lysine + NADH + H+ (R07618, EC 1.8.1.4). Catalysed by dihydrolipoyl dehydrogenase: lpdA, CYR75_13580.

Other genes on the map:
CYR75_02735: pyruvate, phosphate dikinase [K01006; EC 2.7.9.1]
CYR75_05705: phosphate acyltransferase PlsX [K03621; EC 2.3.1.274]
CYR75_00565: hypothetical protein [K19200]
CYR75_05645: sterol-binding protein [K24843]

Modules complete in this genome:
Valine/isoleucine biosynthesis, pyruvate => valine / 2-oxobutanoate => isoleucine (M00019)
Cysteine biosynthesis, serine => cysteine (M00021)
Shikimate pathway, phosphoenolpyruvate + erythrose-4P => chorismate (M00022)
Tryptophan biosynthesis, chorismate => tryptophan (M00023)
Glyoxylate cycle (M00012)
Leucine biosynthesis, 2-oxoisovalerate => 2-oxoisocaproate (M00432)
dTDP-L-Rha biosynthesis, Glc-1P => dTDP-L-Rha (M00793)

Related pathways:
Glycolysis / Gluconeogenesis; Citrate cycle (TCA cycle); Pentose phosphate pathway; Ascorbate and aldarate metabolism; Ubiquinone and other terpenoid-quinone biosynthesis; Arginine biosynthesis; Purine metabolism; Alanine, aspartate and glutamate metabolism; Glycine, serine and threonine metabolism; Monobactam biosynthesis; Cysteine and methionine metabolism; Valine, leucine and isoleucine degradation; Valine, leucine and isoleucine biosynthesis; Lysine biosynthesis; Penicillin and cephalosporin biosynthesis; Carbapenem biosynthesis; Histidine metabolism; Tryptophan metabolism; Phenylalanine, tyrosine and tryptophan biosynthesis; Novobiocin biosynthesis; Phosphonate and phosphinate metabolism; Cyanoamino acid metabolism; Starch and sucrose metabolism; Streptomycin biosynthesis; Polyketide sugar unit biosynthesis; Acarbose and validamycin biosynthesis; Glycerophospholipid metabolism; Glyoxylate and dicarboxylate metabolism; Butanoate metabolism; Riboflavin metabolism; Pantothenate and CoA biosynthesis; Porphyrin metabolism; Terpenoid backbone biosynthesis; Carotenoid biosynthesis; Biosynthesis of various plant secondary metabolites
